Lactobacillus gasseri JV-V03 (Tjmoutinho/Lactobacillus): Streptomycin biosynthesis
Organism: Lactobacillus gasseri
5 reactions and 6 genes.
The model file names no subsystems; reactions are grouped by the subsystem or pathway that their identifiers have in BiGG, VMH, KEGG or MetaCyc, so a group may be only a fragment of its pathway.

1. dTTP:alpha-D-glucose-1-phosphate thymidylyltransferase, EC 2.7.7.24
   Glucose-1-phosphate + TTP ⇌ PPi + dTDPglucose  (cytosol)
   Genes: 525326_._3_._peg_._491

2. dTDPglucose 4,6-hydro-lyase, EC 4.2.1.46
   dTDPglucose → H2O + dTDP-4-oxo-6-deoxy-D-glucose  (cytosol)
   Genes: 525326_._3_._peg_._490

3. dTDP-4-dehydro-6-deoxy-D-glucose 3,5-epimerase, EC 5.1.3.13
   dTDP-4-oxo-6-deoxy-D-glucose ⇌ dTDP-4-oxo-L-rhamnose  (cytosol)
   Genes: 525326_._3_._peg_._492

4. dTDP-6-deoxy-L-mannose:NADP+ 4-oxidoreductase, EC 1.1.1.133
   NADP + dTDP-rhamnose ⇌ NADPH + H+ + dTDP-4-oxo-L-rhamnose  (cytosol)
   Genes: 525326_._3_._peg_._493 or 525326_._3_._peg_._493

5. ATP:streptomycin 6-phosphotransferase, EC 2.7.1.72
   ATP + Streptomycin ⇌ ADP + Streptomycin 6-phosphate  (cytosol)
   Genes: 525326_._3_._peg_._1643 or 525326_._3_._peg_._1644

Genes: 525326_._3_._peg_._492, 525326_._3_._peg_._490, 525326_._3_._peg_._491, 525326_._3_._peg_._1643, 525326_._3_._peg_._1644, 525326_._3_._peg_._493